Shigella flexneri 2a str. 2457T (ModelSEED/ProjectNotebooks): Pentose phosphate pathway
Organism: Shigella flexneri 2a str. 2457T
18 reactions and 19 genes.
The model file names no subsystems; reactions are grouped by the subsystem or pathway that their identifiers have in BiGG, VMH, KEGG or MetaCyc, so a group may be only a fragment of its pathway.

1. ATP:D-ribose 5-phosphotransferase (rxn00772), EC 2.7.1.15
   D-Ribose + ATP <-> ribose-5-phosphate + ADP  (cytosol)
   Genes: peg_3371

2. ATP:D-ribose-5-phosphate pyrophosphotransferase (rxn00770), EC 2.7.6.1
   ribose-5-phosphate + ATP <-> AMP + PRPP  (cytosol)
   Genes: peg_1160

3. D-Ribose-5-phosphate ketol-isomerase (rxn00777), EC 5.3.1.6
   ribose-5-phosphate <-> D-Ribulose5-phosphate  (cytosol)
   Genes: peg_2653

4. D-Ribulose-5-phosphate 3-epimerase (rxn01116), EC 5.1.3.1
   D-Ribulose5-phosphate <-> D-Xylulose5-phosphate  (cytosol)
   Genes: peg_3759

5. Sedoheptulose-7-phosphate:D-glyceraldehyde-3-phosphate (rxn01200), EC 2.2.1.1
   Glyceraldehyde3-phosphate + Sedoheptulose7-phosphate <-> ribose-5-phosphate + D-Xylulose5-phosphate  (cytosol)
   Genes: peg_2274 or peg_2677

6. D-Ribose 1,5-phosphomutase (rxn00778), EC 5.4.2.2, 5.4.2.7
   Ribose 1-phosphate <-> ribose-5-phosphate  (cytosol)
   Genes: peg_4050

7. ATP:D-Gluconate 6-phosphotransferase (rxn01275), EC 2.7.1.12
   GLCN + ATP <-> ADP + 6-Phospho-D-gluconate  (cytosol)
   Genes: peg_3709

8. 6-Phospho-D-glucono-1,5-lactone lactonohydrolase (rxn01476), EC 3.1.1.31
   H2O + 6-phospho-D-glucono-1-5-lactone <-> H+ + 6-Phospho-D-gluconate  (cytosol)
   Genes: peg_844

9. 6-Phospho-D-gluconate hydro-lyase (rxn01477), EC 4.2.1.12
   6-Phospho-D-gluconate -> H2O + 2-Keto-3-deoxy-6-phosphogluconate  (cytosol)
   Genes: peg_1691

10. 2-dehydro-3-deoxy-D-gluconate-6-phosphate (rxn03884), EC 4.1.2.-, 4.1.2.14
   2-Keto-3-deoxy-6-phosphogluconate <-> Glyceraldehyde3-phosphate + Pyruvate  (cytosol)
   Genes: peg_1690

11. 2-Deoxy-D-ribose-5-phosphate acetaldehyde-lyase (rxn00784), EC 4.1.2.4
   deoxyribose-5-phosphate <-> Acetaldehyde + Glyceraldehyde3-phosphate  (cytosol)
   Genes: peg_4048

12. Sedoheptulose-7-phosphate:D-glyceraldehyde-3-phosphate (rxn01333), EC 2.2.1.2
   Glyceraldehyde3-phosphate + Sedoheptulose7-phosphate <-> D-fructose-6-phosphate + D-Erythrose4-phosphate  (cytosol)
   Genes: peg_7 or peg_2273 or peg_737

13. ATP:2-dehydro-3-deoxy-D-gluconate 6-phosphotransferase (rxn01123), EC 2.7.1.178, 2.7.1.45
   ATP + 2-keto-3-deoxygluconate <-> ADP + 2-Keto-3-deoxy-6-phosphogluconate  (cytosol)
   Genes: peg_3621

14. 6-Phospho-D-gluconate:NADP+ 2-oxidoreductase (decarboxylating) (rxn01115), EC 1.1.1.351, 1.1.1.44
   NADP + 6-Phospho-D-gluconate -> CO2 + D-Ribulose5-phosphate + NADPH  (cytosol)
   Genes: peg_1907

15. D-gluconate:NADP+ oxidoreductase (rxn01277), EC 1.1.1.215
   NADP + GLCN <-> 2-Dehydro-D-gluconate + H+ + NADPH  (cytosol)
   Genes: peg_3597

16. 2-Deoxy-D-ribose 1-phosphate 1,5-phosphomutase (rxn01986), EC 5.4.2.7
   deoxyribose-1-phosphate <-> deoxyribose-5-phosphate  (cytosol)
   Genes: peg_4050

17. Deoxyribokinase (rxn01987), EC 2.7.1.15
   ADP + deoxyribose-5-phosphate <-> ATP + Thyminose  (cytosol)
   Genes: peg_3371

18. beta-D-Glucose-6-phosphate:NADP+ 1-oxoreductase (rxn01975), EC 1.1.1.49
   NADP + beta-D-Glucose 6-phosphate <-> H+ + NADPH + 6-phospho-D-glucono-1-5-lactone  (cytosol)
   Genes: peg_1692